One subsystem of 1496.5983.PATRIC.KEGGprot.bhi (csbl/cdifficile_diet_interactions), a genome-scale metabolic model of an organism or community that the file does not name: 3 reactions and 4 genes.
The model file names no subsystems; reactions are grouped by the subsystem or pathway that their identifiers have in BiGG, VMH, KEGG or MetaCyc, so a group may be only a fragment of its pathway.
The model names genes by KEGG entries, such as cdf:CD630_07330. These are probably homologs, not this organism's own genes.

- ATP + (R)-Lipoic acid -> PPi + Lipoyl-AMP in the cytosol. ATP:lipoate adenylyltransferase (EC 2.7.7.63), encoded by cdf:CD630_07330 or cdf:CD630_16540 or cdf:CD630_00460.
- Lipoyl-AMP + Apoprotein <-> Protein N6-(lipoyl)lysine + AMP + 2 H+ in the cytosol. rxn07585 (EC 2.7.7.63), encoded by cdf:CD630_07330 or cdf:CD630_16540 or cdf:CD630_00460.
- Apoprotein + Octanoyl-ACP <-> Protein N6-(octanoyl)lysine + H+ + ACP in the cytosol. octanoyl-[acp]:protein N6-octanoyltransferase (EC 2.3.1.181), encoded by bdo:EL88_08185.

Genes: cdf:CD630_07330, cdf:CD630_16540, cdf:CD630_00460, bdo:EL88_08185

Subsystem: Lipoic acid metabolism